ROS detoxification in Escherichia coli 3 4870
Subsystem of AGORA2 Escherichia coli 3 4870, a genome-scale metabolic model of Escherichia coli 3 4870, version 2.01. It holds 3 reactions and 12 genes.

- 2 H+ + 2 superoxide => Hydrogen peroxide + O2 in the cytosol. Superoxide Dismutase (EC 1.15.1.1), encoded by BC29_RS02080 or (WP_000007283.1 or BC29_RS13565) or (BC29_RS13610 or BC29_RS18500) or WP_001297064.1 or WP_001296937.1.
- Hydrogen peroxide + Reduced thioredoxin => 2 H2O + Oxidized thioredoxin in the cytosol. hydrogen peroxide reductase (thioredoxin) (EC 1.11.1.7), encoded by BC29_RS02690.
- 2 Hydrogen peroxide => 2 H2O + O2 in the cytosol. Hydrogen-Peroxide:Hydrogen-Peroxide Oxidoreductase Ec:1.11.1.6, encoded by (BC29_RS18600 or BC29_RS13190 or BC29_RS01885 or WP_000488340.1) or (WP_000488340.1 or BC29_RS01885 or BC29_RS13190 or BC29_RS18600).